Thiamine metabolism in Homo sapiens
Subsystem of blankName (saracardoso/Metabolic_Models), a genome-scale metabolic model of Homo sapiens. It holds 6 reactions and 3 genes.

reaction | equation | compartment | EC | gene rule | PMID
MAR08744 | H2O + thiamin-PP => H+ + Pi + thiamin-P | mitochondria | - | NTPCR | - Closed in the default model.
MAR04204 | ATP + thiamin => AMP + H+ + thiamin-PP | cytosol | 2.7.6.2 | TPK1 | -
MAR04206 | ATP + thiamin-PP => ADP + thiamin-PPP | cytosol | 2.7.6.2 | TPK1 | -
MAR04207 | H2O + thiamin-PPP => H+ + Pi + thiamin-PP | cytosol | 3.6.1.28 | THTPA | - Closed in the default model.
MAR04208 | H2O + thiamin-PP => H+ + Pi + thiamin-P | cytosol | 3.6.1.15 | NTPCR | - Closed in the default model.
MAR08748 | H2O + thiamin-P => Pi + thiamin | cytosol | - | - | - Closed in the default model.